Pathway: Microbial metabolism in diverse environments - Campylobacter jejuni subsp. jejuni IA3902
KEGG pathway cji01120
Organism: Campylobacter jejuni subsp. jejuni IA3902 (Prokaryotes > Bacteria > Campylobacterota > Campylobacter)
The steps and any description are KEGG's general ones. This genome's genes are matched to them by orthology.
Class: Pathway map

Pentose phosphate pathway, non-oxidative phase, fructose-6P => ribose-5P (module M00007, complete in this genome)
1. D-Fructose 6-phosphate + D-Glyceraldehyde 3-phosphate <=> D-Erythrose 4-phosphate + D-Xylulose 5-phosphate (R01067, EC 2.2.1.1). Catalysed by transketolase: tkt (CJSA_1557).
2. D-Erythrose 4-phosphate + D-Fructose 6-phosphate <=> Sedoheptulose 7-phosphate + D-Glyceraldehyde 3-phosphate. Sedoheptulose 7-phosphate + D-Glyceraldehyde 3-phosphate <=> D-Erythrose 4-phosphate + D-Fructose 6-phosphate (R08575, EC 2.2.1.2). Catalysed by transaldolase: tal (CJSA_0257).
3. Sedoheptulose 7-phosphate + D-Glyceraldehyde 3-phosphate <=> D-Ribose 5-phosphate + D-Xylulose 5-phosphate (R01641, EC 2.2.1.1). Catalysed by transketolase: tkt.
4. D-Xylulose 5-phosphate <=> D-Ribulose 5-phosphate. D-Ribulose 5-phosphate <=> D-Xylulose 5-phosphate (R01529, EC 5.1.3.1). Catalysed by ribulose-phosphate 3-epimerase: rpe (CJSA_0421).
5. D-Ribulose 5-phosphate <=> D-Ribose 5-phosphate. D-Ribose 5-phosphate <=> D-Ribulose 5-phosphate (R01056, EC 5.3.1.6). Catalysed by ribose 5-phosphate isomerase B: rpiB (CJSA_0870).

Dissimilatory nitrate reduction, nitrate => ammonia (module M00530, complete in this genome)
1. Nitrate => Nitrite. Nitrite + Acceptor + H2O <=> Nitrate + Reduced acceptor (R00798, EC 1.7.99.-). Catalysed by nitrate reductase (cytochrome): napA (CJSA_0736); nitrate reductase (cytochrome), electron transfer subunit: napB (CJSA_0739). Alternatively: 2 Ferrocytochrome + Nitrate <=> 2 Ferricytochrome + Nitrite + H2O (R03071, EC 1.9.6.1). Catalysed by nitrate reductase (cytochrome): napA.
2. Nitrite <=> Ammonia. Ammonia + 2 H2O + 6 Ferricytochrome c <=> Nitrite + 6 Ferrocytochrome c + 6 H+ (R05712, EC 1.7.2.2). Catalysed by nitrite reductase (cytochrome c-552): nrfA (CJSA_1292); cytochrome c nitrite reductase small subunit: nrfH (CJSA_1293).

Phosphate acetyltransferase-acetate kinase pathway, acetyl-CoA => acetate (module M00579, complete in this genome)
1. Acetyl-CoA <=> Acetyl phosphate. Acetyl-CoA + Orthophosphate <=> CoA + Acetyl phosphate (R00230, EC 2.3.1.8). Catalysed by phosphate acetyltransferase: pta (CJSA_0652).
2. Acetyl phosphate <=> Acetate. ATP + Acetate <=> ADP + Acetyl phosphate (R00315, EC 2.7.2.1). Catalysed by acetate kinase: ackA (CJSA_0653).

Reductive citrate cycle (Arnon-Buchanan cycle) (module M00173, partly present)
1. Acetyl-CoA <=> Pyruvate. 2 Reduced ferredoxin + Acetyl-CoA + CO2 + 2 H+ <=> 2 Oxidized ferredoxin + Pyruvate + CoA (R01196, EC 1.2.7.1, 1.2.7.11). Catalysed by 2-oxoglutarate/2-oxoacid ferredoxin oxidoreductase subunit alpha: oorA (CJSA_0503); 2-oxoglutarate/2-oxoacid ferredoxin oxidoreductase subunit beta: oorB (CJSA_0504); pyruvate-ferredoxin/flavodoxin oxidoreductase: CJSA_1399. Alternatively: Pyruvate + CoA + Oxidized flavodoxin <=> Acetyl-CoA + CO2 + Reduced flavodoxin (R10866, EC 1.2.8.1). Catalysed by pyruvate-ferredoxin/flavodoxin oxidoreductase: CJSA_1399.
2. Pyruvate <=> Phosphoenolpyruvate. Reaction R00199 or R00206. No gene is listed for this step.
3. Phosphoenolpyruvate <=> Oxaloacetate. Reaction R00345. No gene is listed for this step.
Alternative to steps 2-3: Pyruvate <=> Oxaloacetate. ATP + Pyruvate + HCO3- <=> ADP + Orthophosphate + Oxaloacetate (R00344, EC 6.4.1.1). Catalysed by pyruvate carboxylase subunit A: pycA (CJSA_0980); pyruvate carboxylase subunit B: pycB (CJSA_0878).
4. Oxaloacetate <=> (S)-Malate. (S)-Malate + NAD+ <=> Oxaloacetate + NADH + H+ (R00342, EC 1.1.1.37). Catalysed by malate dehydrogenase: mdh (CJSA_0499).
5. (S)-Malate <=> Fumarate. (S)-Malate <=> Fumarate + H2O (R01082, EC 4.2.1.2). Catalysed by fumarate hydratase, class II: fumC (CJSA_1298).
6. Fumarate <=> Succinate. Quinone + Succinate <=> Hydroquinone + Fumarate (R02164, EC 1.3.5.1). Catalysed by succinate dehydrogenase flavoprotein subunit: frdA (CJSA_0382); succinate dehydrogenase iron-sulfur subunit: sdhB (CJSA_0410); succinate dehydrogenase cytochrome b subunit: sdhB (CJSA_0411); succinate dehydrogenase iron-sulfur subunit: frdB (CJSA_0383); succinate dehydrogenase subunit C: frdC (CJSA_0381).
7. Succinate <=> Succinyl-CoA. ATP + Succinate + CoA <=> ADP + Orthophosphate + Succinyl-CoA (R00405, EC 6.2.1.5). Catalysed by succinyl-CoA synthetase alpha subunit: sucD (CJSA_0501); succinyl-CoA synthetase beta subunit: sucC (CJSA_0500).
8. Succinyl-CoA <=> 2-Oxoglutarate. 2 Reduced ferredoxin + Succinyl-CoA + CO2 + 2 H+ <=> 2 Oxidized ferredoxin + 2-Oxoglutarate + CoA (R01197, EC 1.2.7.11, 1.2.7.3). Catalysed by 2-oxoglutarate/2-oxoacid ferredoxin oxidoreductase subunit alpha: oorA; 2-oxoglutarate/2-oxoacid ferredoxin oxidoreductase subunit beta: oorB; 2-oxoglutarate ferredoxin oxidoreductase subunit delta: oorD (CJSA_0502); 2-oxoglutarate ferredoxin oxidoreductase subunit gamma: oorC (CJSA_0505).
9. 2-Oxoglutarate <=> Isocitrate. Isocitrate + NADP+ <=> 2-Oxoglutarate + CO2 + NADPH + H+ (R00267, EC 1.1.1.42). Catalysed by isocitrate dehydrogenase: icd (CJSA_0498).
10. Isocitrate <=> cis-Aconitate. Isocitrate <=> cis-Aconitate + H2O (R01900, EC 4.2.1.3). Catalysed by aconitate hydratase 2 / 2-methylisocitrate dehydratase: acnB (CJSA_0790).
11. cis-Aconitate <=> Citrate. Citrate <=> cis-Aconitate + H2O (R01325, EC 4.2.1.3). Catalysed by aconitate hydratase 2 / 2-methylisocitrate dehydratase: acnB.
12. Citrate <=> (3S)-Citryl-CoA. Reaction R01322. No gene is listed for this step.
13. (3S)-Citryl-CoA <=> Oxaloacetate + Acetyl-CoA. Reaction R00354. No gene is listed for this step.

Reductive pentose phosphate cycle (Calvin cycle) (module M00165, partly present)
1. CO2 + D-Ribulose 1,5-bisphosphate <=> 3-Phospho-D-glycerate. Reaction R00024. No gene is listed for this step.
2. 3-Phospho-D-glycerate <=> 3-Phospho-D-glyceroyl phosphate. ATP + 3-Phospho-D-glycerate <=> ADP + 3-Phospho-D-glyceroyl phosphate (R01512, EC 2.7.2.3). Catalysed by phosphoglycerate kinase: pgk (CJSA_1333).
3. 3-Phospho-D-glyceroyl phosphate <=> D-Glyceraldehyde 3-phosphate. D-Glyceraldehyde 3-phosphate + Orthophosphate + NAD+ <=> 3-Phospho-D-glyceroyl phosphate + NADH + H+ (R01061, EC 1.2.1.12). Catalysed by glyceraldehyde 3-phosphate dehydrogenase (phosphorylating): gapA (CJSA_1334).
4. D-Glyceraldehyde 3-phosphate <=> Glycerone phosphate (R01015, EC 5.3.1.1). Catalysed by triosephosphate isomerase (TIM): tpiA (CJSA_1332).
5. D-Glyceraldehyde 3-phosphate + Glycerone phosphate <=> D-Fructose 1,6-bisphosphate. D-Fructose 1,6-bisphosphate <=> Glycerone phosphate + D-Glyceraldehyde 3-phosphate (R01068, EC 4.1.2.13). Catalysed by fructose-bisphosphate aldolase, class II: fba (CJSA_0565).
6. D-Fructose 1,6-bisphosphate <=> D-Fructose 6-phosphate. D-Fructose 1,6-bisphosphate + H2O <=> D-Fructose 6-phosphate + Orthophosphate (R00762, EC 3.1.3.11). Catalysed by fructose-1,6-bisphosphatase I: fbp (CJSA_0795).
7. D-Fructose 6-phosphate + D-Glyceraldehyde 3-phosphate <=> D-Erythrose 4-phosphate + D-Xylulose 5-phosphate. Reaction R01067 (tkt), as in step 1 of module M00007.
8. D-Erythrose 4-phosphate + Glycerone phosphate <=> Sedoheptulose 1,7-bisphosphate. Sedoheptulose 1,7-bisphosphate <=> Glycerone phosphate + D-Erythrose 4-phosphate (R01829, EC 4.1.2.13). Catalysed by fructose-bisphosphate aldolase, class II: fba.
9. From the product of step 7: D-Erythrose 4-phosphate + D-Fructose 6-phosphate <=> Sedoheptulose 7-phosphate + D-Glyceraldehyde 3-phosphate. Reaction R08575 (tal), as in step 2 of module M00007.
10. From the product of step 8: Sedoheptulose 1,7-bisphosphate <=> Sedoheptulose 7-phosphate. Reaction R01845. No gene is listed for this step.
11. Sedoheptulose 7-phosphate + D-Glyceraldehyde 3-phosphate <=> D-Ribose 5-phosphate + D-Xylulose 5-phosphate. Reaction R01641 (tkt), as in step 3 of module M00007.
12. D-Ribose 5-phosphate <=> D-Ribulose 5-phosphate. Reaction R01056 (rpiB), as in step 5 of module M00007.
13. From the product of step 11: D-Xylulose 5-phosphate <=> D-Ribulose 5-phosphate. Reaction R01529 (rpe), as in step 4 of module M00007.
14. D-Ribulose 5-phosphate <=> D-Ribulose 1,5-bisphosphate. Reaction R01523. No gene is listed for this step.

Pentose phosphate pathway (Pentose phosphate cycle) (module M00004, partly present)
1. beta-D-Glucose 6-phosphate <=> D-Glucono-1,5-lactone 6-phosphate. Reaction R02736 or R10907. No gene is listed for this step.
2. D-Glucono-1,5-lactone 6-phosphate <=> 6-Phospho-D-gluconate. Reaction R02035. No gene is listed for this step.
3. 6-Phospho-D-gluconate <=> D-Ribulose 5-phosphate. Reaction R01528 or R10221. No gene is listed for this step.
4. D-Ribulose 5-phosphate <=> D-Xylulose 5-phosphate. Reaction R01529 (rpe), as in step 4 of module M00007.
5. From the product of step 3: D-Ribulose 5-phosphate <=> D-Ribose 5-phosphate. Reaction R01056 (rpiB), as in step 5 of module M00007.
6. D-Ribose 5-phosphate + D-Xylulose 5-phosphate <=> Sedoheptulose 7-phosphate + D-Glyceraldehyde 3-phosphate. Reaction R01641 (tkt), as in step 3 of module M00007.
7. Sedoheptulose 7-phosphate + D-Glyceraldehyde 3-phosphate <=> D-Erythrose 4-phosphate + D-Fructose 6-phosphate. Reaction R08575 (tal), as in step 2 of module M00007.
8. D-Erythrose 4-phosphate + D-Xylulose 5-phosphate <=> D-Fructose 6-phosphate + D-Glyceraldehyde 3-phosphate. Reaction R01067 (tkt), as in step 1 of module M00007.
9. D-Fructose 6-phosphate <=> alpha-D-Glucose 6-phosphate. alpha-D-Glucose 6-phosphate <=> D-Fructose 6-phosphate (R13199, EC 5.3.1.9). Catalysed by glucose-6-phosphate isomerase: pgi (CJSA_1451).
10. alpha-D-Glucose 6-phosphate <=> beta-D-Glucose 6-phosphate (R02739, EC 5.3.1.9). Catalysed by glucose-6-phosphate isomerase: pgi.

Further reactions
Acetyl-CoA <=> Malonyl-CoA. ATP + Acetyl-CoA + HCO3- <=> ADP + Orthophosphate + Malonyl-CoA (R00742, EC 6.4.1.2). Catalysed by acetyl-CoA carboxylase, biotin carboxylase subunit: accC (CJSA_1228); acetyl-CoA carboxylase carboxyl transferase subunit alpha: aacA (CJSA_0415); acetyl-CoA carboxylase carboxyl transferase subunit beta: accD (CJSA_0118); acetyl-CoA carboxylase biotin carboxyl carrier protein: accB (CJSA_1229).
2-Hydroxymuconate <=> gamma-Oxalocrotonate (R03966, EC 5.3.2.6). Catalysed by 4-oxalocrotonate tautomerase: CJSA_0247, CJSA_1194.
2-Hydroxy-5-methyl-cis,cis-muconate <=> 2-Oxo-5-methyl-cis-muconate (R05389, EC 5.3.2.6). Catalysed by 4-oxalocrotonate tautomerase: CJSA_0247, CJSA_1194.
Oxaloacetate + Acetyl-CoA <=> Citrate. Citrate + CoA <=> Acetyl-CoA + H2O + Oxaloacetate (R00351, EC 2.3.3.1). Catalysed by citrate synthase: gltA (CJSA_1592).
Isocitrate <=> Oxalosuccinate. Isocitrate + NADP+ <=> Oxalosuccinate + NADPH + H+ (R01899, EC 1.1.1.42). Catalysed by isocitrate dehydrogenase: icd.
Oxalosuccinate <=> 2-Oxoglutarate. Oxalosuccinate <=> 2-Oxoglutarate + CO2 (R00268, EC 1.1.1.42). Catalysed by isocitrate dehydrogenase: icd.
2-Oxoglutarate <=> L-Glutamate. L-Glutamate + NADP+ + H2O <=> 2-Oxoglutarate + Ammonia + NADPH + H+ (R00248, EC 1.4.1.13). Catalysed by glutamate synthase (NADPH) large chain: gltB (CJSA_0007); glutamate synthase (NADPH) small chain: gltD (CJSA_0009).
L-Lysine <=> D-Lysine (R00460, EC 5.1.1.10). Catalysed by amino-acid racemase: CJSA_0076.
Glycine <=> L-Serine. 5,10-Methylenetetrahydrofolate + Glycine + H2O <=> Tetrahydrofolate + L-Serine (R00945, EC 2.1.2.1). Catalysed by glycine hydroxymethyltransferase: glyA (CJSA_0375).
2-Phospho-D-glycerate <=> Phosphoenolpyruvate. 2-Phospho-D-glycerate <=> Phosphoenolpyruvate + H2O (R00658, EC 4.2.1.11). Catalysed by enolase 1/2/3: eno (CJSA_1583).
Acetate <=> Acetyl-CoA. ATP + Acetate + CoA <=> AMP + Diphosphate + Acetyl-CoA (R00235, EC 6.2.1.1). Catalysed by acetyl-CoA synthetase: acs (CJSA_1453).
10-Formyltetrahydrofolate <=> 5,10-Methenyltetrahydrofolate. 5,10-Methenyltetrahydrofolate + H2O <=> 10-Formyltetrahydrofolate + H+ (R01655, EC 3.5.4.9). Catalysed by methylenetetrahydrofolate dehydrogenase (NADP+) / methenyltetrahydrofolate cyclohydrolase: folD (CJSA_0810).
5,10-Methenyltetrahydrofolate <=> 5,10-Methylenetetrahydrofolate. 5,10-Methylenetetrahydrofolate + NADP+ <=> 5,10-Methenyltetrahydrofolate + NADPH (R01220, EC 1.5.1.5). Catalysed by methylenetetrahydrofolate dehydrogenase (NADP+) / methenyltetrahydrofolate cyclohydrolase: folD.
5,10-Methylenetetrahydrofolate <=> 5-Methyltetrahydrofolate. 5-Methyltetrahydrofolate + NAD+ <=> 5,10-Methylenetetrahydrofolate + NADH + H+ (R07168, EC 1.5.1.54). Catalysed by methylenetetrahydrofolate reductase (NADH): metF (CJSA_1140).
(2R)-3-Sulfolactate <=> 3-Sulfopyruvate. (2R)-3-Sulfolactate + NAD+ <=> 3-Sulfopyruvate + NADH + H+ (R07136, EC 1.1.1.37). Catalysed by malate dehydrogenase: mdh.
L-Aspartate <=> 4-Phospho-L-aspartate. ATP + L-Aspartate <=> ADP + 4-Phospho-L-aspartate (R00480, EC 2.7.2.4). Catalysed by aspartate kinase: lysC (CJSA_0550).
4-Phospho-L-aspartate <=> L-Aspartate 4-semialdehyde. L-Aspartate 4-semialdehyde + Orthophosphate + NADP+ <=> 4-Phospho-L-aspartate + NADPH + H+ (R02291, EC 1.2.1.11). Catalysed by aspartate-semialdehyde dehydrogenase: asd (CJSA_0966).
D-Altronate <=> 2-Dehydro-3-deoxy-D-gluconate. D-Altronate <=> 2-Dehydro-3-deoxy-D-gluconate + H2O (R01540, EC 4.2.1.7). Catalysed by altronate dehydratase small subunit: uxaA (CJSA_0452); altronate dehydratase large subunit: uxaA (CJSA_0453).
Oxaloacetate <=> Phosphoenolpyruvate. ATP + Oxaloacetate <=> ADP + Phosphoenolpyruvate + CO2 (R00341, EC 4.1.1.49). Catalysed by phosphoenolpyruvate carboxykinase (ATP): pckA (CJSA_0877).
(S)-Malate <=> Pyruvate + CO2. (S)-Malate + NADP+ <=> Pyruvate + CO2 + NADPH + H+ (R00216, EC 1.1.1.40). Catalysed by malate dehydrogenase (oxaloacetate-decarboxylating)(NADP+): CJSA_1225.
Sulfate <=> Adenylyl sulfate. ATP + Sulfate <=> Diphosphate + Adenylyl sulfate (R00529, EC 2.7.7.4). Catalysed by sulfate adenylyltransferase: CJSA_1521.
Thiosulfate <=> Tetrathionate. 2 Thiosulfate + 2 Ferricytochrome c <=> Tetrathionate + 2 Ferrocytochrome c (R00029, EC 1.8.2.2). Catalysed by thiosulfate dehydrogenase: CJSA_0823.
(Z)-But-2-ene-1,2,3-tricarboxylate <=> (2S,3R)-3-Hydroxybutane-1,2,3-tricarboxylate. (2S,3R)-3-Hydroxybutane-1,2,3-tricarboxylate <=> (Z)-But-2-ene-1,2,3-tricarboxylate + H2O (R04425, EC 4.2.1.99). Catalysed by aconitate hydratase 2 / 2-methylisocitrate dehydratase: acnB.
(S)-Malate <=> Oxaloacetate. (S)-Malate + Quinone <=> Oxaloacetate + Hydroquinone (R00361, EC 1.1.5.4). Catalysed by malate dehydrogenase (quinone): mqo (CJSA_0366).
Glycolaldehyde <=> Glycolate. Glycolaldehyde + NAD+ + H2O <=> Glycolate + NADH + H+ (R01333, EC 1.2.1.21). Catalysed by lactaldehyde dehydrogenase / glycolaldehyde dehydrogenase: ald (CJSA_0461).
Glycolate <=> Glyoxylate. Glycolate + Oxygen <=> Glyoxylate + Hydrogen peroxide (R00475, EC 1.1.3.15). Catalysed by glycolate dehydrogenase FAD-linked subunit: glcD (CJSA_1151); glycolate dehydrogenase iron-sulfur subunit: CJSA_0934.
Glycolate <=> Glyoxylate. Glycolate + Acceptor <=> Glyoxylate + Reduced acceptor (R00476, EC 1.1.99.14). Catalysed by glycolate dehydrogenase FAD-linked subunit: glcD; glycolate dehydrogenase iron-sulfur subunit: CJSA_0934.
Pyruvate <=> Phosphoenolpyruvate. ATP + Pyruvate <=> ADP + Phosphoenolpyruvate (R00200, EC 2.7.1.40). Catalysed by pyruvate kinase: pyk (CJSA_0365).
L-Glutamate <=> L-Glutamine. 2 L-Glutamate + NADP+ <=> L-Glutamine + 2-Oxoglutarate + NADPH + H+ (R00114, EC 1.4.1.13). Catalysed by glutamate synthase (NADPH) large chain: gltB; glutamate synthase (NADPH) small chain: gltD.
L-Glutamate <=> L-Glutamyl-tRNA(Glu). tRNA(Glu) + L-Glutamate + ATP <=> L-Glutamyl-tRNA(Glu) + Diphosphate + AMP (R05578, EC 6.1.1.17). Catalysed by glutamyl-tRNA synthetase: gltX (CJSA_0800), gltX (CJSA_1226).
L-Glutamyl-tRNA(Glu) <=> (S)-4-Amino-5-oxopentanoate. L-Glutamyl-tRNA(Glu) + NADPH + H+ <=> (S)-4-Amino-5-oxopentanoate + tRNA(Glu) + NADP+ (R04109, EC 1.2.1.70). Catalysed by glutamyl-tRNA reductase: hemA (CJSA_0509).
(S)-4-Amino-5-oxopentanoate <=> 5-Aminolevulinate. 5-Aminolevulinate <=> (S)-4-Amino-5-oxopentanoate (R02272, EC 5.4.3.8). Catalysed by glutamate-1-semialdehyde 2,1-aminomutase: hemL (CJSA_0808).
5-Aminolevulinate <=> Porphobilinogen. 2 5-Aminolevulinate <=> Porphobilinogen + 2 H2O (R00036, EC 4.2.1.24). Catalysed by porphobilinogen synthase: hemB (CJSA_0938).
Porphobilinogen <=> Hydroxymethylbilane. 4 Porphobilinogen + H2O <=> Hydroxymethylbilane + 4 Ammonia (R00084, EC 2.5.1.61). Catalysed by hydroxymethylbilane synthase: hemC (CJSA_0512).
Hydroxymethylbilane <=> Uroporphyrinogen III. Hydroxymethylbilane <=> Uroporphyrinogen III + H2O (R03165, EC 4.2.1.75). Catalysed by uroporphyrinogen-III synthase: hemD (CJSA_1022).
3-Phospho-D-glycerate <=> 3-Phosphonooxypyruvate. 3-Phospho-D-glycerate + NAD+ <=> 3-Phosphonooxypyruvate + NADH + H+ (R01513, EC 1.1.1.95). Catalysed by D-3-phosphoglycerate dehydrogenase / 2-oxoglutarate reductase: serA (CJSA_0837).
D-Ribose 5-phosphate <=> 5-Phospho-alpha-D-ribose 1-diphosphate. ATP + D-Ribose 5-phosphate <=> AMP + 5-Phospho-alpha-D-ribose 1-diphosphate (R01049, EC 2.7.6.1). Catalysed by ribose-phosphate pyrophosphokinase: prsA (CJSA_0863).
L-Serine <=> O-Acetyl-L-serine. L-Serine + Acetyl-CoA <=> O-Acetyl-L-serine + CoA (R00586, EC 2.3.1.30). Catalysed by serine O-acetyltransferase: cysE (CJSA_0719).
Hydrogen sulfide + O-Acetyl-L-serine <=> Acetate + L-Cysteine. O-Acetyl-L-serine + Hydrogen sulfide <=> L-Cysteine + Acetate (R00897, EC 2.5.1.47). Catalysed by cysteine synthase: cysM (CJSA_0857).
L-Serine <=> 5,10-Methylenetetrahydromethanopterin. L-Serine + 5,6,7,8-Tetrahydromethanopterin <=> 5,10-Methylenetetrahydromethanopterin + Glycine + H2O (R09099, EC 2.1.2.1). Catalysed by glycine hydroxymethyltransferase: glyA.
2-Phospho-D-glycerate <=> 3-Phospho-D-glycerate (R01518, EC 5.4.2.12). Catalysed by 2,3-bisphosphoglycerate-independent phosphoglycerate mutase: pgm (CJSA_0406).
alpha-D-Glucose 6-phosphate <=> beta-D-Fructose 6-phosphate (R02740, EC 5.3.1.9). Catalysed by glucose-6-phosphate isomerase: pgi.
4-Hydroxybenzoate <=> Phenol. 4-Hydroxybenzoate <=> Phenol + CO2 (R01238, EC 4.1.1.61). Catalysed by flavin prenyltransferase: CJSA_0724.
Formate <=> CO2. Formate + NAD+ <=> H+ + CO2 + NADH (R00519, EC 1.17.1.9). Catalysed by formate dehydrogenase major subunit: fdhA (CJSA_1433); formate dehydrogenase iron-sulfur subunit: fdhB (CJSA_1432); formate dehydrogenase subunit gamma: fdhC (CJSA_1431).
D-Gluconic acid <=> 2-Keto-D-gluconic acid. D-Gluconic acid + FAD <=> 2-Keto-D-gluconic acid + FADH2 (R01741, EC 1.1.99.3). Catalysed by gluconate 2-dehydrogenase alpha chain: CJSA_0388; gluconate 2-dehydrogenase gamma chain: CJSA_0387.
L-Aspartate 4-semialdehyde <=> (2S,4S)-4-Hydroxy-2,3,4,5-tetrahydrodipicolinate. L-Aspartate 4-semialdehyde + Pyruvate <=> (2S,4S)-4-Hydroxy-2,3,4,5-tetrahydrodipicolinate + H2O (R10147, EC 4.3.3.7). Catalysed by 4-hydroxy-tetrahydrodipicolinate synthase: dapA (CJSA_0762).
5-Hydroxyisourate <=> 5-Hydroxy-2-oxo-4-ureido-2,5-dihydro-1H-imidazole-5-carboxylate. 5-Hydroxyisourate + H2O <=> 5-Hydroxy-2-oxo-4-ureido-2,5-dihydro-1H-imidazole-5-carboxylate (R06601, EC 3.5.2.17). Catalysed by 5-hydroxyisourate hydrolase: CJSA_0679.
Ammonia <=> L-Glutamine. ATP + L-Glutamate + Ammonia <=> ADP + Orthophosphate + L-Glutamine (R00253, EC 6.3.1.2). Catalysed by glutamine synthetase: glnA (CJSA_0663).
3'-Phosphoadenylyl sulfate <=> Adenylyl sulfate. 3'-Phosphoadenylyl sulfate + H2O <=> Adenylyl sulfate + Orthophosphate (R00508, EC 3.1.3.7). Catalysed by 3'(2'), 5'-bisphosphate nucleotidase: cysQ (CJSA_1591).
D-Glucose 1-phosphate <=> UDP-glucose. UTP + D-Glucose 1-phosphate <=> Diphosphate + UDP-glucose (R00289, EC 2.7.7.9). Catalysed by UTP--glucose-1-phosphate uridylyltransferase: galU (CJSA_1452).
O-Phospho-L-serine <=> L-Serine. O-Phospho-L-serine + H2O <=> L-Serine + Orthophosphate (R00582, EC 3.1.3.3). Catalysed by phosphoserine phosphatase: serB (CJSA_0258).
Ethanol <=> Acetaldehyde. Ethanol + NADP+ <=> Acetaldehyde + NADPH + H+ (R00746, EC 1.1.1.2). Catalysed by alcohol dehydrogenase (NADP+): CJSA_1464.
D-Fructose 1-phosphate <=> Glycerone phosphate. D-Fructose 1-phosphate <=> Glycerone phosphate + D-Glyceraldehyde (R02568, EC 4.1.2.13). Catalysed by fructose-bisphosphate aldolase, class II: fba.
D-Glucose 1-phosphate <=> alpha-D-Glucose 6-phosphate (R00959, EC 5.4.2.2). Catalysed by phosphomannomutase / phosphoglucomutase: algC (CJSA_1338).
L-Homoserine <=> O-Phospho-L-homoserine. ATP + L-Homoserine <=> ADP + O-Phospho-L-homoserine (R01771, EC 2.7.1.39). Catalysed by homoserine kinase: thrB (CJSA_0125).
O-Phospho-L-homoserine <=> L-Threonine. O-Phospho-L-homoserine + H2O <=> L-Threonine + Orthophosphate (R01466, EC 4.2.3.1). Catalysed by threonine synthase: thrC (CJSA_0768).
L-Homoserine <=> L-Aspartate 4-semialdehyde. L-Homoserine + NAD+ <=> L-Aspartate 4-semialdehyde + NADH + H+ (R01773, EC 1.1.1.3). Catalysed by homoserine dehydrogenase: hom (CJSA_0140).
L-Homoserine <=> L-Aspartate 4-semialdehyde. L-Homoserine + NADP+ <=> L-Aspartate 4-semialdehyde + NADPH + H+ (R01775, EC 1.1.1.3). Catalysed by homoserine dehydrogenase: hom.
(S)-Lactaldehyde <=> (S)-Lactate. (S)-Lactaldehyde + NAD+ + H2O <=> (S)-Lactate + NADH + H+ (R01446, EC 1.2.1.22). Catalysed by lactaldehyde dehydrogenase / glycolaldehyde dehydrogenase: ald.
(S)-Lactate <=> Pyruvate. (S)-Lactate + NAD+ <=> Pyruvate + NADH + H+ (R00703, EC 1.1.1.27). Catalysed by L-lactate dehydrogenase: ldh (CJSA_1105).
Trimethylamine N-oxide <=> Trimethylamine. Trimethylamine + 2 Ferricytochrome c + H2O <=> Trimethylamine N-oxide + 2 Ferrocytochrome c + 2 H+ (R02560, EC 1.7.2.3). Catalysed by trimethylamine-N-oxide reductase (cytochrome c): CJSA_0241.
N-Succinyl-LL-2,6-diaminoheptanedioate <=> LL-2,6-Diaminoheptanedioate. N-Succinyl-LL-2,6-diaminoheptanedioate + H2O <=> Succinate + LL-2,6-Diaminoheptanedioate (R02734, EC 3.5.1.18). Catalysed by succinyl-diaminopimelate desuccinylase: dapE (CJSA_0991).
LL-2,6-Diaminoheptanedioate <=> meso-2,6-Diaminoheptanedioate (R02735, EC 5.1.1.7). Catalysed by diaminopimelate epimerase: dapF (CJSA_1447).
meso-2,6-Diaminoheptanedioate <=> L-Lysine. meso-2,6-Diaminoheptanedioate <=> L-Lysine + CO2 (R00451, EC 4.1.1.20). Catalysed by diaminopimelate decarboxylase: lysA (CJSA_0288).
D-Allose 6-phosphate <=> D-Allulose 6-phosphate (R09030, EC 5.3.1.6). Catalysed by ribose 5-phosphate isomerase B: rpiB.
O-Phospho-L-serine <=> 3-Phosphonooxypyruvate. O-Phospho-L-serine + 2-Oxoglutarate <=> 3-Phosphonooxypyruvate + L-Glutamate (R04173, EC 2.6.1.52). Catalysed by phosphoserine aminotransferase: serC (CJSA_0300).
2,3,4,5-Tetrahydrodipicolinate <=> (2S,4S)-4-Hydroxy-2,3,4,5-tetrahydrodipicolinate. 2,3,4,5-Tetrahydrodipicolinate + NAD+ + H2O <=> (2S,4S)-4-Hydroxy-2,3,4,5-tetrahydrodipicolinate + NADH + H+ (R04198, EC 1.17.1.8). Catalysed by 4-hydroxy-tetrahydrodipicolinate reductase: dapB (CJSA_0187).
2,3,4,5-Tetrahydrodipicolinate <=> (2S,4S)-4-Hydroxy-2,3,4,5-tetrahydrodipicolinate. 2,3,4,5-Tetrahydrodipicolinate + NADP+ + H2O <=> (2S,4S)-4-Hydroxy-2,3,4,5-tetrahydrodipicolinate + NADPH + H+ (R04199, EC 1.17.1.8). Catalysed by 4-hydroxy-tetrahydrodipicolinate reductase: dapB.
2,3,4,5-Tetrahydrodipicolinate <=> N-Succinyl-2-L-amino-6-oxoheptanedioate. Succinyl-CoA + 2,3,4,5-Tetrahydrodipicolinate + H2O <=> CoA + N-Succinyl-2-L-amino-6-oxoheptanedioate (R04365, EC 2.3.1.117). Catalysed by 2,3,4,5-tetrahydropyridine-2,6-dicarboxylate N-succinyltransferase: dapD (CJSA_1517).
N-Succinyl-LL-2,6-diaminoheptanedioate <=> N-Succinyl-2-L-amino-6-oxoheptanedioate. N-Succinyl-LL-2,6-diaminoheptanedioate + 2-Oxoglutarate <=> N-Succinyl-2-L-amino-6-oxoheptanedioate + L-Glutamate (R04475, EC 2.6.1.17). Catalysed by acetylornithine/N-succinyldiaminopimelate aminotransferase: argD (CJSA_0204).
Phenylacetonitrile <=> Phenylacetic acid. Phenylacetonitrile + 2 H2O <=> Phenylacetic acid + Ammonia (R07855, EC 3.5.5.1). Catalysed by nitrilase: CJSA_0999.
Benzonitrile <=> Benzoate. Benzonitrile + 2 H2O <=> Benzoate + Ammonia (R05591, EC 3.5.5.1). Catalysed by nitrilase: CJSA_0999.
2-Dehydro-3-deoxy-L-fuconate <=> (S)-Lactaldehyde. 2-Dehydro-3-deoxy-L-fuconate <=> Pyruvate + (S)-Lactaldehyde (R13181, EC 4.1.2.64). Catalysed by 2-dehydro-3-deoxy-L-fuconate aldolase: dapA (CJSA_0451).
beta-L-Fucopyranose <=> L-Fucono-1,5-lactone. beta-L-Fucopyranose + NADP+ <=> L-Fucono-1,5-lactone + NADPH + H+ (R13105, EC 1.1.1.435). Catalysed by L-fucose dehydrogenase: CJSA_0456.

Modules complete in this genome
Pentose phosphate pathway, non-oxidative phase, fructose-6P => ribose-5P (M00007)
Dissimilatory nitrate reduction, nitrate => ammonia (M00530)
Phosphate acetyltransferase-acetate kinase pathway, acetyl-CoA => acetate (M00579)
